# Cardiolipin Biosynthesis CL(18:2(9Z,12Z)/18:3(9Z,12Z,15Z)/20:0/22:0) (SMP0081975, PW082991)

Organism: Arabidopsis thaliana
Category: Metabolite Pathway / Metabolic

## Summary
Cardiolipin (CL) is an important component of the inner mitochondrial membrane, and it is essential for the optimal function of numerous enzymes that are involved in mitochondrial energy metabolism (Wikipedia). Cardiolipin biosynthesis occurs mainly in the mitochondria. All membrane-localized enzymes are coloured dark green in the image. First, dihydroxyacetone phosphate (or glycerone phosphate) from glycolysis is used by the chloroplastic enzyme glycerol-3-phosphate dehydrogenase [NAD(+)] to synthesize sn-glycerol 3-phosphate. Second, the mitochondrial enzyme glycerol-3-phosphate acyltransferase esterifies an acyl-group to the sn-1 position of sn-glycerol 3-phosphate to form 1-acyl-sn-glycerol 3-phosphate (lysophosphatidic acid or LPA). Third, the enzyme 1-acyl-sn-glycerol-3-phosphate acyltransferase converts LPA into phosphatidic acid (PA or 1,2-diacyl-sn-glycerol 3-phosphate) by esterifying an acyl-group to the sn-2 position of the glycerol backbone. PA is then transferred to the inner mitochondrial membrane to continue cardiolipin synthesis. Fourth, magnesium-dependent phosphatidate cytidylyltransferase catalyzes the conversion of PA into CDP-diacylglycerol. Fifth, CDP-diacylglycerol--glycerol-3-phosphate 3-phosphatidyltransferase synthesizes phosphatidylglycerophosphate (PGP). Sixth, phosphatidylglycerophosphatase and protein-tyrosine phosphatase dephosphorylates PGP to form phosphatidylglycerol (PG). Last, cardiolipin synthase catalyzes the synthesis of cardiolipin by transferring a phosphatidyl group from a second CDP-diacylglycerol to PG. It requires a divalent metal cation cofactor.

## Reactions
1. NADH + Dihydroxyacetone phosphate + Hydrogen Ion => NAD + Glycerol 3-phosphate; catalyst: Glycerol-3-phosphate dehydrogenase [NAD(+)], chloroplastic (DHAPRD)
2. Linoleoyl-CoA + Glycerol 3-phosphate => Coenzyme A + LPA(18:2(9Z,12Z)/0:0); catalyst: glycerol-3-phosphate acyltransferase 1 (GPAT1)
3. alpha-Linolenoyl-CoA + LPA(18:2(9Z,12Z)/0:0) => PA(18:2(9Z,12Z)/18:3(9Z,12Z,15Z)) + Coenzyme A; catalyst: 1-acyl-sn-glycerol-3-phosphate acyltransferase 3 (LPAT3)
4. Transport: PA(18:2(9Z,12Z)/18:3(9Z,12Z,15Z)) [Mitochondrial Outer Membrane] => PA(18:2(9Z,12Z)/18:3(9Z,12Z,15Z)) [Mitochondrial Inner Membrane]
5. PA(18:2(9Z,12Z)/18:3(9Z,12Z,15Z)) + Cytidine triphosphate => CDP-DG(18:2(9Z,12Z)/18:3(9Z,12Z,15Z)) + Pyrophosphate; catalyst: Phosphatidate cytidylyltransferase 1 (CDS1); EC 2.7.7.41
6. CDP-DG(18:2(9Z,12Z)/18:3(9Z,12Z,15Z)) + Glycerol 3-phosphate => Cytidine monophosphate + PGP(18:2(9Z,12Z)/18:3(9Z,12Z,15Z)); catalyst: CDP-diacylglycerol--glycerol-3-phosphate 3-phosphatidyltransferase 1, chloroplastic (PGP1); EC 2.7.8.5
7. Water + PGP(18:2(9Z,12Z)/18:3(9Z,12Z,15Z)) => PG(18:2(9Z,12Z)/18:3(9Z,12Z,15Z)) + Phosphate; catalyst: Putative dual specificity protein phosphatase DSP8 (AT2G35680)
8. PG(18:2(9Z,12Z)/18:3(9Z,12Z,15Z)) + CDP-DG(20:0/22:0) => Cytidine monophosphate + CL(18:2(9Z,12Z)/18:3(9Z,12Z,15Z)/20:0/22:0); catalyst: Cardiolipin synthase (CMP-forming), mitochondrial (CLS)

## Linked pathways
Glycolysis via Dihydroxyacetone phosphate

## Proteins
Cardiolipin synthase (CMP-forming), mitochondrial (CLS, Q93YW7); Phosphatidate cytidylyltransferase 1 (CDS1, O04928); 1-acyl-sn-glycerol-3-phosphate acyltransferase 3 (LPAT3, Q9SYC8); Putative dual specificity protein phosphatase DSP8 (AT2G35680, Q9ZQP1); glycerol-3-phosphate acyltransferase 1 (GPAT1, Q9SHJ5); CDP-diacylglycerol--glycerol-3-phosphate 3-phosphatidyltransferase 1, chloroplastic (PGP1, O80952); Glycerol-3-phosphate dehydrogenase [NAD(+)] 1, chloroplastic (DHAPRD, Q9SCX9)

## Metabolites
CDP-DG(18:2(9Z,12Z)/18:3(9Z,12Z,15Z)); CDP-DG(20:0/22:0); CL(18:2(9Z,12Z)/18:3(9Z,12Z,15Z)/20:0/22:0); Coenzyme A; Cytidine monophosphate; Cytidine triphosphate; Dihydroxyacetone phosphate; Glycerol 3-phosphate; Hydrogen Ion; LPA(18:2(9Z,12Z)/0:0); Linoleoyl-CoA; NAD; NADH; PA(18:2(9Z,12Z)/18:3(9Z,12Z,15Z)); PG(18:2(9Z,12Z)/18:3(9Z,12Z,15Z)); PGP(18:2(9Z,12Z)/18:3(9Z,12Z,15Z)); Phosphate; Pyrophosphate; Water; alpha-Linolenoyl-CoA

## References
PMID 22409430, PMID 22303259, PMID 9628582, PMID 27862469, PMID 14593172, PMID 12897259, PMID 11130712, PMID 14993207, PMID 9085581, PMID 12068104, PMID 10617197